One subsystem of AGORA2 Acinetobacter baumannii Canada BC 5, a genome-scale metabolic model of Acinetobacter baumannii Canada BC 5, version 2.01: 3 reactions and 2 genes.

- Guanine + 5-Phospho-alpha-D-ribose 1-diphosphate -> GMP + Diphosphate in the cytosol. Guanine Phosphoribosyltransferase (EC 2.4.2.22, 2.4.2.7, 2.4.2.8), encoded by ACINBC5_RS20760.
- Hypoxanthine + 5-Phospho-alpha-D-ribose 1-diphosphate -> IMP + Diphosphate in the cytosol. Hypoxanthine Phosphoribosyltransferase (Hypoxanthine) (EC 2.4.2.8), encoded by ACINBC5_RS20760.
- 5-Phospho-alpha-D-ribose 1-diphosphate + uracil -> Diphosphate + UMP in the cytosol. uracil phosphoribosyltransferase (EC 2.4.2.9), encoded by unknown gene and ACINBC5_RS06145.

Genes: ACINBC5_RS20760, ACINBC5_RS06145

Subsystem: Nucleotide salvage pathway